AGORA2 Helicobacter pylori Hp M6: Arginine and proline metabolism
Organism: Helicobacter pylori Hp M6
24 reactions and 32 genes.
Reactions are grouped by the subsystem they have in other AGORA2 strains.

reaction | equation | compartment | EC | gene rule | PMID
1P4H2CBXLAH: 1-Pyrroline-4-hydroxy-2-carboxylate aminohydrolase (decyclizing) | 1-Pyrroline-4-hydroxy-2-carboxylate + Water + proton <-> 2,5-Dioxopentanoate + Ammonium | cytoplasm | 3.5.4.22 | AYS15_RS00930 | -
5DOAN: 5-deoxyadenosine nuclosidase | 5-Deoxyadenosine + Water -> 5-deoxyribose + Adenine | cytoplasm | - | - | -
ACOCT: N-acetylornithine carbamoyltransferase | N(2)-acetyl-L-ornithine + Carbamoyl phosphate -> N-Acetyl-L-citrulline + hydrogenphosphate | cytoplasm | 2.1.3.9 | WP_001239859.1 or AYS15_RS03225 | -
ADMDC: Adenosylmethionine Decarboxylase | S-Adenosyl-L-methionine + proton -> S-Adenosylmethioninamine + Carbon dioxide | cytoplasm | 4.1.1.50 | - | -
AMID: amidase | 4-Guanidinobutanamide + Water -> 4-Guanidinobutanoate + Ammonium | cytoplasm | 3.5.1.4 | AYS15_RS02920 | -
ARGAMDTR: L-Arginine:glycine amidinotransferase | 4-Aminobutanoate + L-arginine <-> 4-Guanidinobutanoate + Ornithine | cytoplasm | - | AYS15_RS00875 or WP_001155081.1 | -
ORNTA: ornithine transaminase | 2-Oxoglutarate + Ornithine -> L-Glutamate 5-semialdehyde + L-glutamate | cytoplasm | 2.6.1.13 | - | -
AMID2: amidase | Water + 2-Phenylacetamide -> Ammonium + phenylacetate | cytoplasm | 3.5.1.4 | AYS15_RS02920 | -
AMID4: amidase | Acetamide + Water -> Acetate + Ammonium | cytoplasm | 3.5.1.4 | AYS15_RS02920 | -
AMID5: amidase | Acrylamide + Water -> acrylate + Ammonium | cytoplasm | 3.5.1.4 | AYS15_RS02920 | -
ARGDC: arginine decarboxylase | L-arginine + proton -> agmatinium(2+) + Carbon dioxide | cytoplasm | 4.1.1.19 | WP_001158533.1 or AYS15_RS00405 | -
AGMD: Agmantine deiminase | agmatinium(2+) + Water -> N-Carbamoylputrescine + Ammonium | cytoplasm | 3.5.3.12 | WP_000827194.1 or AYS15_RS01740 | -
CRTNIH: Creatinine iminohydrolase | creatinine + Water + proton <-> N-Methylhydantoin + Ammonium | cytoplasm | - | WP_000825020.1 or AYS15_RS05345 or AYS15_RS05335 | -
EHGLAT: L-Erythro-4-Hydroxyglutamate:2-Oxoglutarate Aminotransferase | 2-Oxoglutarate + erythro-4-hydroxy-L-glutamate(1-) -> 4-hydroxy-2-oxoglutarate(2-) + L-glutamate | cytoplasm | 2.6.1.1 | AYS15_RS04695 or WP_001147072.1 | -
DDPGA: 2-dehydro-3-deoxy-phosphogluconate aldolase | 4-hydroxy-2-oxoglutarate(2-) <-> glyoxylate + Pyruvate | cytoplasm | 4.1.2.14 | (AYS15_RS00040 and AYS15_RS00040) or AYS15_RS00040 | -
GGGABADr: gamma-glutamyl-gamma aminobutyric acid dehydrogenase | gamma-glutamyl-gamma-butyraldehyde + Water + Nicotinamide adenine dinucleotide phosphate <-> gamma-glutamyl-gamma aminobutyric acid + 2 proton + Nicotinamide adenine dinucleotide phosphate - reduced | cytoplasm | 1.2.1.- | AYS15_RS06880 or WP_000860875.1 | -
GGGABARr: Gamma-glutamyl-gamma aminobutyric acid dehydrogenase, NAD | gamma-glutamyl-gamma-butyraldehyde + Water + Nicotinamide adenine dinucleotide <-> gamma-glutamyl-gamma aminobutyric acid + 2 proton + Nicotinamide adenine dinucleotide - reduced | cytoplasm | 1.2.1.- | WP_000860875.1 or AYS15_RS06880 | -
GSPMDS: Glutathionylspermidine synthetase | ATP + Reduced glutathione + Spermidine -> ADP + Glutathionylspermidine + proton + hydrogenphosphate | cytoplasm | 6.3.1.8 | WP_001197127.1 | -
MTAN: methylthioadenosine nucleosidase | 5-Methylthioadenosine + Water -> 5-Methylthio-D-ribose + Adenine | cytoplasm | 3.2.2.16 | - | -
P5CRyr: L-ProlineNADP+ 5-oxidoreductase | Nicotinamide adenine dinucleotide phosphate + L-proline <-> 1-Pyrroline-5-carboxylate + 2 proton + Nicotinamide adenine dinucleotide phosphate - reduced | cytoplasm | 1.5.1.2 | AYS15_RS06730 or WP_000404544.1 | -
PRO1x: L-ProlineNAD+ 5-Oxidoreductase | Nicotinamide adenine dinucleotide + L-proline -> 1-Pyrroline-5-carboxylate + 2 proton + Nicotinamide adenine dinucleotide - reduced | cytoplasm | 1.5.1.2, 1.5.99.8 | AYS15_RS06730 or WP_000404544.1 | -
PROD2: Proline Dehydrogenase | Flavin adenine dinucleotide oxidized + L-proline -> 1-Pyrroline-5-carboxylate + Flavin adenine dinucleotide reduced + proton | cytoplasm | 1.5.-.-, 1.5.99.8 | AYS15_RS01760 | -
PROD3: Proline dehydrogenase (trans-4-Hydroxy-L-proline) | trans-4-hydroxy-L-proline + Flavin adenine dinucleotide oxidized <-> L-1-Pyrroline-3-hydroxy-5-carboxylate + Flavin adenine dinucleotide reduced + proton | cytoplasm | 1.5.99.8 | AYS15_RS01760 | -
UREA: urease | Water + 2 proton + Urea -> Carbon dioxide + 2 Ammonium | cytoplasm | 3.5.1.5 | (AYS15_RS01850 and AYS15_RS01850 and AYS15_RS01845) or ((WP_000583084.1 or AYS15_RS01835) and (AYS15_RS01830 or WP_000357443.1) and AYS15_RS01820 and (AYS15_RS01825 or WP_000238762.1)) or AYS15_RS05110 | -

Genes: AYS15_RS00930, WP_001239859.1, AYS15_RS03225, WP_000827194.1, AYS15_RS01740, AYS15_RS02920, AYS15_RS00875, WP_001155081.1, WP_001158533.1, AYS15_RS00405, WP_000825020.1, AYS15_RS05345, AYS15_RS05335, AYS15_RS00040, AYS15_RS04695, WP_001147072.1, AYS15_RS06880, WP_000860875.1, WP_001197127.1, AYS15_RS06730, WP_000404544.1, AYS15_RS01760, AYS15_RS01850, AYS15_RS01845, WP_000583084.1, AYS15_RS01835, AYS15_RS01830, WP_000357443.1, AYS15_RS01820, AYS15_RS01825, WP_000238762.1, AYS15_RS05110